A KEGG organism pathway
Organism: Rhodococcus sp. ZPP (Prokaryotes > Bacteria > Actinomycetota > Rhodococcus)
The steps and any description are KEGG's general ones. This genome's genes are matched to them by orthology.
Only part of this genome's gene assignments is listed here.

## Genes
  HYG77_02670: anthranilate synthase component I [K01657; EC 4.1.3.27]
  HYG77_01190: branched-chain amino acid ABC transporter permease [K01997]
  HYG77_33230: branched-chain amino acid ABC transporter permease [K01997]
  HYG77_02585: ABC transporter substrate-binding protein [K01999]
  secE (HYG77_07690): preprotein translocase subunit SecE [K03073]
  secG (HYG77_30820): preprotein translocase subunit SecG [K03075]
  secY (HYG77_27070): preprotein translocase subunit SecY [K03076]
  ffh (HYG77_28970): signal recognition particle subunit SRP54 [K03106; EC 3.6.5.4]
  ftsY (HYG77_28950): fused signal recognition particle receptor [K03110]
  yajC (HYG77_30195): preprotein translocase subunit YajC [K03210]
  yidC (HYG77_16065): YidC/Oxa1 family membrane protein insertase [K03217]
  ribD (HYG77_30760): diaminohydroxyphosphoribosylaminopyrimidine deaminase / 5-amino-6-(5-phosphoribosylamino)uracil reductase [K11752; EC 3.5.4.26, 1.1.1.193]
  HYG77_12575: ABC transporter permease [K15582]

Name of this pathway: Quorum sensing - Rhodococcus sp. ZPP
KEGG pathway rhzp02024
Class: Cellular Processes > Cellular community - prokaryotes
